AGORA2 Enterococcus faecalis UAA903: Citric acid cycle
Organism: Enterococcus faecalis UAA903
4 reactions and 6 genes.

reaction | equation | compartment | EC | gene rule | PMID
CITL: Citrate Lyase | Citrate → Acetate + Oxaloacetate | cytosol | 4.1.3.6 | SCK_RS03505 or SCK_RS03500 or SCK_RS03510 | -
MDH: Malate Dehydrogenase | L-malate + NAD+ ⇌ H+ + NADH + Oxaloacetate | cytosol | 1.1.1.299, 1.1.1.37 | 1157372.3.263_38.peg or 1157372.3.432_38.peg | -
FRD7: fumarate reductase | Fumarate + Ubiquinol-8 → Ubiquinone-8 + Succinate | cytosol | 1.3.99.1 | - | -
SUCD1: succinate dehydrogenase | FAD + Succinate ⇌ FADH2 + Fumarate | cytosol | 1.3.5.2 | SCK_RS13960 | -